A KEGG organism pathway
Organism: Candidatus Profftella armatura (Diaphorina cf. continua) (Prokaryotes > Bacteria > Betaproteobacteria > Profftella)
The steps and any description are KEGG's general ones. This genome's genes are matched to them by orthology.
Only part of this genome's gene assignments is listed here.

Reactions:
D-Ribulose 5-phosphate <=> D-Ribose 5-phosphate. D-Ribose 5-phosphate <=> D-Ribulose 5-phosphate (R01056, EC 5.3.1.6). Catalysed by ribose 5-phosphate isomerase A: rpiA (PADco_2730).

This pathway is Pentose phosphate pathway - Candidatus Profftella armatura (Diaphorina cf. continua).
KEGG pathway parm00030
Class: Metabolism > Carbohydrate metabolism

The pentose phosphate pathway is a process of glucose turnover that produces NADPH as reducing equivalents and pentoses as essential parts of nucleotides. There are two different phases in the pathway. One is irreversible oxidative phase in which glucose-6P is converted to ribulose-5P by oxidative decarboxylation, and NADPH is generated. The other is reversible non-oxidative phase in which phosphorylated sugars are interconverted to generate xylulose-5P, ribulose-5P, and ribose-5P. Phosphoribosyl pyrophosphate (PRPP) formed from ribose-5P is an activated compound used in the biosynthesis of histidine and purine/pyrimidine nucleotides. This pathway map also shows the Entner-Doudoroff pathway where 6-P-gluconate is dehydrated and then cleaved into pyruvate and glyceraldehyde-3P.
